Generated by homology with MetaCyc database (JunGeng/Microbiota-D3): 5-aminoimidazole ribonucleotide biosynthesis I
Organism: Alistipes sp. HGB5
4 reactions and 4 genes.

1. phosphoribosylaminemdashglycine ligase;phosphoribosylglycinamidine synthetase;phosphoribosylglycinamide ligase, EC 6.3.4.13
   5-phospho-beta-D-ribosylamine + ATP + glycine → N1-(5-phospho-beta-D-ribosyl)glycinamide + ADP + H+ + phosphate  (system)
   Genes: WP_009597384.1 or WP_009597404.1
   Rhea 17453; KEGG R04144

2. phosphoribosylglycinamide formyltransferase, EC 2.1.2.2
   N1-(5-phospho-beta-D-ribosyl)glycinamide + FORMYL-THF-GLU-N ⇌ N2-formyl-N1-(5-phospho-beta-D-ribosyl)glycinamide + H+ + H4PteGlun  (system)
   Genes: WP_009597404.1
   Rhea 15056; KEGG R04325

3. phosphoribosylformylglycinamidine cyclo-ligase;phosphoribosylformylglycinamide cyclo-ligase;phosphoribosylaminoimidazole synthetase, EC 6.3.3.1
   2-(formamido)-N1-(5-phospho-beta-D-ribosyl)acetamidine + ATP → 5-amino-1-(5-phospho-beta-D-ribosyl)imidazole + ADP + H+ + phosphate  (system)
   Genes: WP_009597404.1 or WP_009597426.1
   Rhea 23033; KEGG R04208

4. amidophosphoribosyltransferase;phosphoribosylpyrophosphate amidotransferase, EC 2.4.2.14
   5-phospho-beta-D-ribosylamine + L-glutamate + diphosphate ⇌ L-glutamine + 5-phospho-alpha-D-ribose 1-diphosphate + H2O  (system)
   Genes: WP_009597386.1
   Rhea 14908; KEGG R01072